Two-component system - Staphylococcus aureus subsp. aureus USA300_TCH1516 (CA-MRSA)
KEGG pathway sax02020
Organism: Staphylococcus aureus subsp. aureus USA300_TCH1516 (CA-MRSA) (Prokaryotes > Bacteria > Bacilli > Staphylococcus)
Genes are placed on KEGG's reference pathway by orthology. The organism may not use every step.
Class: Environmental Information Processing > Signal transduction

## Interactions and regulation (reference wiring, genes placed by orthology)
- Key: -> activation, -| inhibition, => induced expression, =| repressed expression, --- binding, -+- dissociation, ..> indirect effect, -/- lost interaction, ... state change.
- Orthophosphate is linked to USA300HOU_1679 [phoR] (relation type not given)
- USA300HOU_1679 [phoR] -> USA300HOU_1680 [phoB1] (phosphorylation)
- USA300HOU_1680 [phoB1] => USA300HOU_2626 [ALP]
- Potassium cation -> kdpD
- kdpD -> kdpE (phosphorylation)
- kdpE => kdpA; kdpB; kdpC; USA300HOU_2073 [kdpF]
- USA300HOU_1265 [desK] -> USA300HOU_1266 [desR] (phosphorylation)
- vraS -> vraR (phosphorylation)
- Oxygen is linked to srrB (relation type not given)
- srrB -> srrA (phosphorylation)
- srrA => ctaA
- USA300HOU_0019 [vicK] -> yycF (phosphorylation)
- Oxygen is linked to USA300HOU_2374 [nreB] (relation type not given)
- USA300HOU_2374 [nreB] -> USA300HOU_2373 [nreC] (phosphorylation)
- USA300HOU_2373 [nreC] => narK; USA300HOU_2375 [nreA]; USA300HOU_2374 [nreB]; USA300HOU_2373 [nreC]; narG; narH; narJ; narI
- Bacitracin is linked to the complex of USA300HOU_2621 [braE] + USA300HOU_2622 [braD] (relation type not given)
- saeS -> saeR (phosphorylation)
- Colistin sulfate/Polymyxin B is linked to the complex of vraF + vraE (relation type not given)
- USA300HOU_1349 [arlS] -> arlR (phosphorylation)
- lytS -> lytR (phosphorylation)
- lytR => lrgA; lrgB
- agrD is linked to agrC via AIP-1/AIP-2/AIP-3
- agrC -> agrA (phosphorylation)
- D-Glucose 6-phosphate is linked to the complex of USA300HOU_0232 [hptA] + USA300HOU_0231 [hptS] (relation type not given)
- USA300HOU_0231 [hptS] -> USA300HOU_0230 [hptR] (phosphorylation)
- USA300HOU_0230 [hptR] => USA300HOU_0229 [uhpT]
- USA300HOU_2621 [braE] -> USA300HOU_2623 [braS]
- USA300HOU_2623 [braS] -> USA300HOU_2624 [braR] (phosphorylation)
- USA300HOU_2624 [braR] => USA300HOU_2622 [braD]; USA300HOU_2621 [braE]; USA300HOU_2703 [bceA]; USA300HOU_2704 [bceB]
- vraE -> USA300HOU_0681 [graS]
- USA300HOU_0681 [graS] -> USA300HOU_0680 [graR] (phosphorylation)
- USA300HOU_0680 [graR] => fmtC; vraF; vraE; dltA; dltB; dltC; dltD

## Genes
- USA300HOU_1679: sensor histidine kinase [K07636; EC 2.7.13.3]
- USA300HOU_1680: response regulator [K07658]
- USA300HOU_2626: alkaline phosphatase [K01077; EC 3.1.3.1]
- pstS (USA300HOU_1324): phosphate ABC superfamily ATP binding cassette transporter, binding protein [K02040]
- USA300HOU_1716: S1 family peptidase [K04771; EC 3.4.21.107]
- kdpD (USA300HOU_2074): sensor histidine kinase KdpD [K07646; EC 2.7.13.3]
- kdpE (USA300HOU_2075): KDP operon transcriptional regulator [K07667]
- kdpA (USA300HOU_2072): P-ATPase superfamily P-type ATPase potassium (K+) transporter subunit A [K01546]
- kdpB (USA300HOU_2071): P-ATPase superfamily P-type ATPase potassium (K+) transporter subunit B [K01547; EC 7.2.2.6]
- kdpC (USA300HOU_2070): P-ATPase superfamily P-type ATPase potassium (K+) transporter subunit C [K01548]
- USA300HOU_2073: hypothetical protein [K01545]
- srrB (USA300HOU_1493): sensor histidine kinase SrrB [K07651; EC 2.7.13.3]
- srrA (USA300HOU_1494): response regulator SrrA [K07775]
- ctaA (USA300HOU_1053): cytochrome oxidase assembly protein [K02259; EC 1.17.99.9]
- USA300HOU_0019: sensor histidine kinase VicK [K07652; EC 2.7.13.3]
- yycF (USA300HOU_0018): response regulator VicR [K07668]
- dnaA (USA300HOU_0001): replication initiation protein DnaA [K02313]
- saeS (USA300HOU_0728): sensor histidine kinase SaeS [K10681; EC 2.7.13.3]
- saeR (USA300HOU_0729): response regulator SaeR [K10682]
- USA300HOU_2703: ABC superfamily ATP binding cassette transporter, ABC protein [K11631]
- USA300HOU_2704: ABC superfamily ATP binding cassette transporter, membrane protein [K11632]
- USA300HOU_2621: ABC superfamily ATP binding cassette transporter, membrane protein [K19084]
- USA300HOU_2622: ABC superfamily ATP binding cassette transporter, ABC protein [K19083]
- USA300HOU_2623: sensor histidine kinase [K19081; EC 2.7.13.3]
- USA300HOU_2624: response regulator [K19082]
- vraE (USA300HOU_0683): ABC superfamily ATP binding cassette transporter, membrane protein [K19080]
- vraF (USA300HOU_0682): possible ABC superfamily ATP binding cassette transporter, ABC protein [K19079]
- USA300HOU_0681: sensor histidine kinase [K19077; EC 2.7.13.3]
- USA300HOU_0680: response regulator [K19078]
- dltA (USA300HOU_0893): long-chain-fatty-acid--CoA ligase [K03367; EC 6.1.1.13]
- dltB (USA300HOU_0894): D-alanine transfer protein DltB [K03739]
- dltC (USA300HOU_0895): D-alanine--poly(phosphoribitol) ligase [K14188; EC 6.1.1.13]
- dltD (USA300HOU_0896): D-alanine transfer protein DltD [K03740]
- fmtC (USA300HOU_1294): lysyl transferase [K14205; EC 2.3.2.3]
- USA300HOU_1349: sensor histidine kinase [K18940; EC 2.7.13.3]
- arlR (USA300HOU_1350): response regulator [K18941]
- epiA (USA300HOU_1815): lantibiotic epidermin EpiA [K20482]
- epiB (USA300HOU_1814): lantibiotic epidermin biosynthesis protein EpiB [K20483; EC 3.13.2.4]
- epiC (USA300HOU_1813): lantibiotic epidermin biosynthesis protein EpiC [K20484; EC 3.13.2.4]
- epiP (USA300HOU_1811): S8A family lantibiotic epidermin serine protease [K20486; EC 3.4.21.-]
- epiF (USA300HOU_1810): epidermin ABC superfamily ATP binding cassette transporter, ABC protein [K20490]
- epiE (USA300HOU_1809): epidermin ABC superfamily ATP binding cassette transporter, membrane protein [K20491]
- epiG (USA300HOU_1808): lantibiotic epidermin immunity protein F [K20494]
- kapB (USA300HOU_0913): hypothetical protein [K06347]
- USA300HOU_1688: malate dehydrogenase (oxaloacetate-decarboxylating) (NADP(+)) [K00027; EC 1.1.1.38]
- lytS (USA300HOU_0271): sensor histidine kinase LytS [K07704; EC 2.7.13.3]
- lytR (USA300HOU_0272): response regulator LytR [K07705]
- lrgA (USA300HOU_0273): murein hydrolase regulator LrgA [K05338]
- lrgB (USA300HOU_0274): murein hydrolase regulator LrgB [K05339]
- agrB (USA300HOU_2032): accessory gene regulator protein B [K07813]
- agrD (USA300HOU_2033): accessory gene regulator protein D [K07800]
- agrC (USA300HOU_2034): accessory gene regulator protein C [K07706; EC 2.7.13.3]
- agrA (USA300HOU_2035): accessory gene regulator protein A [K07707]
- narG (USA300HOU_2379): nitrate reductase alpha subunit [K00370; EC 1.7.5.1, 1.7.99.-]
- narH (USA300HOU_2378): nitrate reductase beta subunit [K00371; EC 1.7.5.1, 1.7.99.-]
- narI (USA300HOU_2376): nitrate reductase gamma subunit [K00374; EC 1.7.5.1, 1.7.99.-]
- narJ (USA300HOU_2377): nitrate reductase delta subunit [K00373]
- USA300HOU_0229: MFS family major facilitator transporter, hexose phosphate:cation symporter [K07784]
- USA300HOU_1265: sensor histidine kinase [K07778; EC 2.7.13.3]
- USA300HOU_1266: response regulator [K07693]
- vraS (USA300HOU_1881): sensor histidine kinase VraS [K07681; EC 2.7.13.3]
- vraR (USA300HOU_1880): response regulator VraR [K07694]
- USA300HOU_2374: possible sensor histidine kinase [K07683; EC 2.7.13.3]
- USA300HOU_2373: transcriptional regulator [K07696]
- USA300HOU_2375: hypothetical protein [K10851]
- narK (USA300HOU_2369): MFS family major facilitator transporter, nitrate:nitrite antiporter [K10850]
- glnA (USA300HOU_1240): glutamate--ammonia ligase [K01915; EC 6.3.1.2]
- USA300HOU_0375: acetyl-CoA C-acetyltransferase [K00626; EC 2.3.1.9]
- vraB (USA300HOU_0569): acetyl-CoA C-acetyltransferase [K00626; EC 2.3.1.9]
- USA300HOU_0232: iron (Fe3+) ABC superfamily ATP binding cassette transporter, membrane/binding protein [K25211]
- USA300HOU_0231: sensor histidine kinase [K25212; EC 2.7.13.3]
- USA300HOU_0230: response regulator [K25213]
- cydA (USA300HOU_1028): cytochrome d ubiquinol oxidase subunit I [K00425; EC 7.1.1.7]
- cydB (USA300HOU_1029): cytochrome d ubiquinol oxidase subunit II [K00426; EC 7.1.1.7]
- USA300HOU_1877: protein-tyrosine-phosphatase [K25307; EC 3.1.3.48]
- cap5P (USA300HOU_0178): capsular polysaccharide biosynthesis protein Cap5P [K01791; EC 5.1.3.14]
- mnaA (USA300HOU_2101): UDP-N-acetylglucosamine 2-epimerase [K01791; EC 5.1.3.14]
- cap5O (USA300HOU_0177): capsular polysaccharide biosynthesis protein Cap5O [K02472; EC 1.1.1.336]
